Sphingolipid metabolism in Homo sapiens
Subsystem of K562_Zielinski_2017_core (PhysiCelldFBA/dfba_sbml_models), a genome-scale metabolic model of Homo sapiens. It holds 5 reactions and 5 genes.
The model file names no subsystems; reactions are grouped by the subsystem or pathway that their identifiers have in BiGG, VMH, KEGG or MetaCyc, so a group may be only a fragment of its pathway.

reaction | equation | compartment | EC | gene rule | PMID
SERPT: serine C-palmitoyltransferase | H+ + Palmitoyl-CoA (n-C16:0CoA) + L-Serine -> 3-Dehydrosphinganine + CO2 + Coenzyme A | cytosol | 2.3.1.50 | SPTLC1 and SPTLC2 | -
3DSPHR: 3-Dehydrosphinganine reductase | 3-Dehydrosphinganine + H+ + Nicotinamide adenine dinucleotide - reduced -> Nicotinamide adenine dinucleotide + Sphinganine | cytosol | 1.1.1.102 | KDSR | -
DSAT: dihydrosphingosine N-acyltransferase | R total Coenzyme A + Sphinganine -> Coenzyme A + dihydroceramide (homo sapiens) + H+ | cytosol | - | - | -
DHCRD1: dihydroceramide desaturase | dihydroceramide (homo sapiens) + Nicotinamide adenine dinucleotide -> ceramide (homo sapiens) + H+ + Nicotinamide adenine dinucleotide - reduced | cytosol | - | DEGS1 or DEGS1 | -
SMS: Sphingomyelin synthase (homo sapiens) | ceramide (homo sapiens) + Phosphatidylcholine (homo sapiens) -> diacylglycerol (homo sapiens) + sphingomyelin (homo sapiens) | cytosol | - | SGMS1 | -

Genes: KDSR, DEGS1, SPTLC1, SPTLC2, SGMS1